A KEGG organism pathway
Organism: Synechococcus sp. WH 7803 (Prokaryotes > Bacteria > Cyanobacteriota > Synechococcus)
Genes are placed on KEGG's reference pathway by orthology. The organism may not use every step.

Genes:
  rpoB (SynWH7803_2062): DNA-directed RNA polymerase beta chain [K03043; EC 2.7.7.6]
  rpoC2 (SynWH7803_2060): DNA-directed RNA polymerase beta' chain [K03046; EC 2.7.7.6]
  rpoC1 (SynWH7803_2061): DNA-directed RNA polymerase gamma chain [K03046; EC 2.7.7.6]
  rpoA (SynWH7803_0411): DNA-directed RNA polymerase alpha chain [K03040; EC 2.7.7.6]
  rpoZ (SynWH7803_1989): DNA-directed RNA polymerase omega chain [K03060; EC 2.7.7.6]

The pathway described above: RNA polymerase - Synechococcus sp. WH 7803
KEGG pathway syx03020
Class: Genetic Information Processing > Transcription
